# Degradation of aromatic compounds - Manis javanica (Malayan pangolin)
KEGG pathway mjv01220
Organism: Manis javanica (Malayan pangolin) (Eukaryotes > Animals > Mammals > Pholidota)
Derived from the reference map by orthology, which does not show that the pathway is active here.
Class: Pathway map

Reactions
epsilon-Caprolactone => 6-Hydroxyhexanoic acid. epsilon-Caprolactone + H2O <=> 6-Hydroxyhexanoic acid (R03751, EC 3.1.1.17). Catalysed by gluconolactonase: RGN (108398837).
6-Hydroxyhexanoic acid => Adipate semialdehyde. 6-Hydroxyhexanoic acid + NADP+ <=> Adipate semialdehyde + NADPH + H+ (R05231, EC 1.1.1.2). Catalysed by alcohol dehydrogenase (NADP+): AKR1A1 (108401896).
1-Hydroxymethylnaphthalene => 1-Naphthaldehyde. 1-Hydroxymethylnaphthalene + NAD+ <=> 1-Naphthaldehyde + NADH + H+ (R06917, EC 1.1.1.1). Catalysed by S-(hydroxymethyl)glutathione dehydrogenase / alcohol dehydrogenase: 108405575, 108408943.
(2-Naphthyl)methanol => 2-Naphthaldehyde. (2-Naphthyl)methanol + NAD+ <=> 2-Naphthaldehyde + NADH + H+ (R06927, EC 1.1.1.1). Catalysed by S-(hydroxymethyl)glutathione dehydrogenase / alcohol dehydrogenase: 108405575, 108408943.
